One subsystem of AGORA2 Staphylococcus aureus subsp aureus M876, a genome-scale metabolic model of Staphylococcus aureus subsp aureus M876, version 2.01: 10 reactions and 4 genes.

reaction | equation | compartment | EC | gene rule | PMID
DCMP Deaminase | dCMP + H2O + H+ <-> dUMP + Ammonium | cytosol | 3.5.4.12 | SAEG_RS14540 | -
5-Nucleotidase (dUMP) | dUMP + H2O -> Deoxyuridine + phosphate | cytosol | 3.1.3.5, 3.1.3.89 | SAEG_RS07275 | -
5-Nucleotidase (UMP) | H2O + UMP -> phosphate + Uridine | cytosol | 3.1.3.5 | SAEG_RS07275 | -
Pyrimidine-Nucleoside Phosphorylase (Uracil) | phosphate + Uridine <-> alpha-D-Ribose 1-phosphate + uracil | cytosol | 2.4.2.2, 2.4.2.3 | SAEG_RS17340 | -
pyrimidine nucleoside phosphorylase cytosine | cytosine + alpha-D-Ribose 1-phosphate <-> Cytidine + phosphate | cytosol | 2.4.2.2 | SAEG_RS17340 | -
Cytidine Deaminase | Cytidine + H2O + H+ -> Ammonium + Uridine | cytosol | 3.5.4.5 | SAEG_RS14440 | -
5-Nucleotidase (dCMP) | dCMP + H2O -> Deoxycytidine + phosphate | cytosol | 3.1.3.5, 3.1.3.89 | SAEG_RS07275 | -
Deoxycytidine Deaminase | Deoxycytidine + H2O + H+ -> Deoxyuridine + Ammonium | cytosol | 3.5.4.5 | SAEG_RS14440 | -
5-Nucleotidase (CMP) | CMP + H2O -> Cytidine + phosphate | cytosol | 3.1.3.5, 3.1.3.91 | SAEG_RS07275 | -
5-Nucleotidase (dTMP) | dTMP + H2O -> phosphate + Thymidine | cytosol | 3.1.3.35, 3.1.3.5, 3.1.3.89 | SAEG_RS07275 | -

Subsystem: Pyrimidine catabolism